SRR9219900.asm1 (Gibbons-Lab/2021_microbiome_course_data): PHAs Metabolism
Organism: an organism or community that the file does not name
96 reactions and 4 genes.
The model file names no subsystems; reactions are grouped by the subsystem or pathway that their identifiers have in BiGG, VMH, KEGG or MetaCyc, so a group may be only a fragment of its pathway.

- (R)-3-Hydroxyoctanoyl-[acyl-carrier protein] + Coenzyme A ⇌ Acyl carrier protein + (R)-Hydroxyoctanoyl-CoA in the cytosol. 3 Hydroxyacyl ACPCoA Transacylase, no gene assigned.
- (R)-Hydroxyoctanoyl-CoA ⇌ H2O + Trans-Oct-2-enoyl-CoA in the cytosol. 3 hydroxyacyl Coa dehydratase   3R  3 hydroxyoctanoyl CoA, encoded by k141_170_11.
- (R)-Hydroxyoctanoyl-CoA + H2O → 3 hydroxyoctanoic acid + Coenzyme A + H+ in the cytosol. R hydroxy acyl CoA thioesterase  C80, encoded by k141_38_79.
- 3 hydroxyoctanoic acid + ATP + Coenzyme A → (R)-Hydroxyoctanoyl-CoA + AMP + Diphosphate in the cytosol. R 3 Hydroxyacid Acyl CoA Synthetase  C80, encoded by k141_71_158.
- 3-Oxooctanoyl-CoA + H+ + Nicotinamide adenine dinucleotide phosphate - reduced ⇌ (R)-Hydroxyoctanoyl-CoA + Nicotinamide adenine dinucleotide phosphate in the cytosol. 3R  3 Hydroxyacyl CoANADP oxidoreductase (EC 1.1.1.36), encoded by k141_12_146.
- ATP + (R)-3-Hydroxybutanoate + Coenzyme A → (R)-3-Hydroxybutyryl-CoA + AMP + Diphosphate in the cytosol. R 3 Hydroxyacid Acyl CoA Synthetase  C40, encoded by k141_71_158.
- 3 Hydroxy 4 acetylthiobutanyl CoA + H2O → 3 Hydroxy 4 acetylthiobutanoic acid + Coenzyme A + H+ in the cytosol. 3 Hydroxy 4 Acetylthiobutanoyl CoA Hydrolase, encoded by k141_38_79.
- 3-Oxodecanoyl-CoA + H+ + Nicotinamide adenine dinucleotide phosphate - reduced ⇌ (R)-Hydroxydecanoyl-CoA + Nicotinamide adenine dinucleotide phosphate in the cytosol. 3R  3 Hydroxyacyl CoANADP oxidoreductase (EC 1.1.1.36), encoded by k141_12_146.
- (R)-Hydroxydecanoyl-CoA ⇌ Trans-Dec-2-enoyl-CoA + H2O in the cytosol. 3 hydroxyacyl Coa dehydratase   3R  3 hydroxydecanoyl CoA, encoded by k141_170_11.
- (R)-Hydroxydecanoyl-CoA + H2O → 3 hydroxydecanoic acid + Coenzyme A + H+ in the cytosol. R hydroxy acyl CoA thioesterase  C100, encoded by k141_38_79.
- 3 hydroxydecanoic acid + ATP + Coenzyme A → (R)-Hydroxydecanoyl-CoA + AMP + Diphosphate in the cytosol. R 3 Hydroxyacid Acyl CoA Synthetase  C100, encoded by k141_71_158.
- 3 oxo 4Z decenoyl CoA + H+ + Nicotinamide adenine dinucleotide phosphate - reduced ⇌ 3 Hydroxy 4Z decenoyl CoA + Nicotinamide adenine dinucleotide phosphate in the cytosol. 3R  3 Hydroxyacyl CoANADP oxidoreductase, encoded by k141_12_146.
- 3 Hydroxy 4Z decenoyl CoA ⇌ 2 trans 4 cis decadienoyl CoA + H2O in the cytosol. 3 hydroxyacyl Coa dehydratase   R  3 hydroxy  4Z  decenyl CoA, encoded by k141_170_11.
- 3 Hydroxy 4Z decenoyl CoA + H2O → 3 Hydroxy 4Z decenic acid + Coenzyme A + H+ in the cytosol. R hydroxy phenyl acyl CoA thioesterase  C101, encoded by k141_38_79.
- 3 Hydroxy 4Z decenic acid + ATP + Coenzyme A → 3 Hydroxy 4Z decenoyl CoA + AMP + Diphosphate in the cytosol. R 3 Hydroxyacid Acyl CoA Synthetase  C101, encoded by k141_71_158.
- 3-Oxododecanoyl-CoA + H+ + Nicotinamide adenine dinucleotide phosphate - reduced ⇌ (R)-3-Hydroxydodecanoyl-CoA + Nicotinamide adenine dinucleotide phosphate in the cytosol. R  Hydroxyacyl CoANADP oxidoreductase, encoded by k141_12_146.
- (R)-3-Hydroxydodecanoyl-CoA ⇌ Trans-Dodec-2-enoyl-CoA + H2O in the cytosol. 3 hydroxyacyl Coa dehydratase   3R  3 hydroxydodecanoyl CoA, encoded by k141_170_11.
- (R)-3-Hydroxydodecanoyl-CoA + H2O → 3 Hydroxydodecanoic acid + Coenzyme A + H+ in the cytosol. R hydroxy acyl CoA thioesterase  C120, encoded by k141_38_79.
- 3 Hydroxydodecanoic acid + ATP + Coenzyme A → (R)-3-Hydroxydodecanoyl-CoA + AMP + Diphosphate in the cytosol. R 3 Hydroxyacid Acyl CoA Synthetase  C120, encoded by k141_71_158.
- 3 oxo 5Z dodedecenyl CoA + H+ + Nicotinamide adenine dinucleotide phosphate - reduced ⇌ (R)-Hydroxydodecanoyl-5-en-CoA + Nicotinamide adenine dinucleotide phosphate in the cytosol. R  Hydroxyacyl CoANADP oxidoreductase, encoded by k141_12_146.
- (R)-Hydroxydodecanoyl-5-en-CoA ⇌ Trans cis dodedeca 2 5 dienoyl CoA + H2O in the cytosol. 3 hydroxyacyl Coa dehydratase   3R  3 hydroxy  5Z  dodedecenyl CoA, encoded by k141_170_11.
- (R)-Hydroxydodecanoyl-5-en-CoA + H2O → 3 Hydroxydodecanoic 5 en acid + Coenzyme A + H+ in the cytosol. R hydroxy acyl CoA thioesterase  C121, encoded by k141_38_79.
- 3 Hydroxydodecanoic 5 en acid + ATP + Coenzyme A → (R)-Hydroxydodecanoyl-5-en-CoA + AMP + Diphosphate in the cytosol. R 3 Hydroxyacid Acyl CoA Synthetase  C121, encoded by k141_71_158.
- 3 oxo 6Z dodedecenyl CoA + H+ + Nicotinamide adenine dinucleotide phosphate - reduced ⇌ 3 hydroxy 6Z dodedecenyl CoA + Nicotinamide adenine dinucleotide phosphate in the cytosol. R  Hydroxyacyl CoANADP oxidoreductase, encoded by k141_12_146.
- 3 hydroxy 6Z dodedecenyl CoA ⇌ Trans cis dodedec 2 6 dienoyl CoA + H2O in the cytosol. 3 hydroxyacyl Coa dehydratase   R  3 hydroxy  6Z  dodedecenyl CoA, encoded by k141_170_11.
- 3 hydroxy 6Z dodedecenyl CoA + H2O → 3 Hydroxydodecanoic 6 en acid + Coenzyme A + H+ in the cytosol. R hydroxy acyl CoA thioesterase  C121d6, encoded by k141_38_79.
- 3 Hydroxydodecanoic 6 en acid + ATP + Coenzyme A → 3 hydroxy 6Z dodedecenyl CoA + AMP + Diphosphate in the cytosol. R 3 Hydroxyacid Acyl CoA Synthetase  C121d6, encoded by k141_71_158.
- 3-Oxotetradecanoyl-CoA + H+ + Nicotinamide adenine dinucleotide phosphate - reduced ⇌ (R)-3-hydroxytetradecanoyl-coa + Nicotinamide adenine dinucleotide phosphate in the cytosol. 3R  3 Hydroxyacyl CoANADP oxidoreductase (EC 1.1.1.36), encoded by k141_12_146.
- (R)-3-hydroxytetradecanoyl-coa ⇌ H2O + Trans-Tetradec-2-enoyl-CoA in the cytosol. 3 hydroxyacyl Coa dehydratase   3R  3 hydroxytetradecanoyl CoA, encoded by k141_170_11.
- (R)-3-hydroxytetradecanoyl-coa + H2O → 3 Hydroxytetradecanoic acid + Coenzyme A + H+ in the cytosol. R hydroxy acyl CoA thioesterase  C140, encoded by k141_38_79.
- 3 Hydroxytetradecanoic acid + ATP + Coenzyme A → (R)-3-hydroxytetradecanoyl-coa + AMP + Diphosphate in the cytosol. R 3 Hydroxyacid Acyl CoA Synthetase  C140, encoded by k141_71_158.
- 3 oxo 5Z tetradecenyl CoA + H+ + Nicotinamide adenine dinucleotide phosphate - reduced ⇌ 3 hydroxy 5Z tetradecenyl CoA + Nicotinamide adenine dinucleotide phosphate in the cytosol. R  Hydroxyacyl CoANADP oxidoreductase, encoded by k141_12_146.
- 3 hydroxy 5Z tetradecenyl CoA ⇌ H2O + Trans cis tetradeca 2 5 dienoyl CoA in the cytosol. 3 hydroxyacyl Coa dehydratase   3R  3 hydroxy  5Z  tetradecenyl CoA, encoded by k141_170_11.
- 3 hydroxy 5Z tetradecenyl CoA + H2O → 3 hydroxy 5Z tetradecenic acid + Coenzyme A + H+ in the cytosol. R hydroxy acyl CoA thioesterase  C141, encoded by k141_38_79.
- 3 hydroxy 5Z tetradecenic acid + ATP + Coenzyme A → 3 hydroxy 5Z tetradecenyl CoA + AMP + Diphosphate in the cytosol. R 3 Hydroxyacid Acyl CoA Synthetase  C141, encoded by k141_71_158.
- 3 oxo 7Z tetradecenyl CoA + H+ + Nicotinamide adenine dinucleotide phosphate - reduced ⇌ (R)-3-hydroxy-cis-myristol-7-eoyl-CoA + Nicotinamide adenine dinucleotide phosphate in the cytosol. R  Hydroxyacyl CoANADP oxidoreductase, encoded by k141_12_146.
- (R)-3-hydroxy-cis-myristol-7-eoyl-CoA ⇌ H2O + Trans cis tetradeca 2 7 dienoyl CoA in the cytosol. 3 hydroxyacyl Coa dehydratase   3R  3 hydroxy  7Z  tetradecenyl CoA, encoded by k141_170_11.
- (R)-3-hydroxy-cis-myristol-7-eoyl-CoA + H2O → 3 hydroxy cis myristol 7 en + Coenzyme A + H+ in the cytosol. R hydroxy acyl CoA thioesterase  C141, encoded by k141_38_79.
- 3 hydroxy cis myristol 7 en + ATP + Coenzyme A → (R)-3-hydroxy-cis-myristol-7-eoyl-CoA + AMP + Diphosphate in the cytosol. R 3 Hydroxyacid Acyl CoA Synthetase  C141, encoded by k141_71_158.
- 3 oxo 5Z 8Z tetradec dienyl CoA + H+ + Nicotinamide adenine dinucleotide phosphate - reduced ⇌ 3 hydroxy 5Z 8Z tetradecedienyl CoA + Nicotinamide adenine dinucleotide phosphate in the cytosol. R  Hydroxyacyl CoANADP oxidoreductase, encoded by k141_12_146.
- 3 hydroxy 5Z 8Z tetradecedienyl CoA ⇌ H2O + Trans cis cis tetradec 2 5 8 trienoyl CoA in the cytosol. 3 hydroxyacyl Coa dehydratase   3R  3 hydroxy 5Z 8Z  tetradecedienyl CoA, encoded by k141_170_11.
- 3 hydroxy 5Z 8Z tetradecedienyl CoA + H2O → 3 hydroxy 5Z 8Z tetradecedienic acid + Coenzyme A + H+ in the cytosol. R hydroxy acyl CoA thioesterase  C142, encoded by k141_38_79.
- 3 hydroxy 5Z 8Z tetradecedienic acid + ATP + Coenzyme A → 3 hydroxy 5Z 8Z tetradecedienyl CoA + AMP + Diphosphate in the cytosol. R 3 Hydroxyacid Acyl CoA Synthetase  C142, encoded by k141_71_158.
- 3-Oxohexanoyl-CoA + H+ + Nicotinamide adenine dinucleotide phosphate - reduced ⇌ (R)-Hydroxyhexanoyl-CoA + Nicotinamide adenine dinucleotide phosphate in the cytosol. 3R  3 Hydroxyacyl CoANADP oxidoreductase (EC 1.1.1.36), encoded by k141_12_146.
- (R)-Hydroxyhexanoyl-CoA ⇌ H2O + Trans-Hex-2-enoyl-CoA in the cytosol. 3 hydroxyacyl Coa dehydratase   3R  3 hydroxyhexanoyl CoA, encoded by k141_170_11.
- (R)-Hydroxyhexanoyl-CoA + H2O → 3 hydroxyhexanoic acid + Coenzyme A + H+ in the cytosol. R hydroxy acyl CoA thioesterase  C60, encoded by k141_38_79.
- 3 hydroxyhexanoic acid + ATP + Coenzyme A → (R)-Hydroxyhexanoyl-CoA + AMP + Diphosphate in the cytosol. R 3 Hydroxyacid Acyl CoA Synthetase  C60, encoded by k141_71_158.
- 3 oxoheptanoyl CoA + H+ + Nicotinamide adenine dinucleotide phosphate - reduced ⇌ 3 Hydroxyheptanoyl CoA + Nicotinamide adenine dinucleotide phosphate in the cytosol. 3R  3 Hydroxyacyl CoANADP oxidoreductase, encoded by k141_12_146.
- 3 Hydroxyheptanoyl CoA ⇌ H2O + Hep 2 enoyl CoA in the cytosol. 3 hydroxyacyl Coa dehydratase   3R  3 hydroxyheptanoyl CoA, encoded by k141_170_11.
- 3 Hydroxyheptanoyl CoA + H2O → 3 hydroxyheptanoic acid + Coenzyme A + H+ in the cytosol. R hydroxy acyl CoA thioesterase  C70, encoded by k141_38_79.
- 3 hydroxyheptanoic acid + ATP + Coenzyme A → 3 Hydroxyheptanoyl CoA + AMP + Diphosphate in the cytosol. R 3 Hydroxyacid Acyl CoA Synthetase  C70, encoded by k141_71_158.
- 3 Oxononanoyl CoA + H+ + Nicotinamide adenine dinucleotide phosphate - reduced ⇌ 3 Hydroxynonanoyl CoA + Nicotinamide adenine dinucleotide phosphate in the cytosol. 3R  3 Hydroxyacyl CoANADP oxidoreductase, encoded by k141_12_146.
- 3 Hydroxynonanoyl CoA ⇌ H2O + Nona 2 enoyl CoA in the cytosol. 3 hydroxyacyl Coa dehydratase   3R  3 hydroxynonanoyl CoA, encoded by k141_170_11.
- 3 Hydroxynonanoyl CoA + H2O → 3 hydroxynonanoic acid + Coenzyme A + H+ in the cytosol. R hydroxy acyl CoA thioesterase  C90, encoded by k141_38_79.
- 3 hydroxynonanoic acid + ATP + Coenzyme A → 3 Hydroxynonanoyl CoA + AMP + Diphosphate in the cytosol. R 3 Hydroxyacid Acyl CoA Synthetase  C90, encoded by k141_71_158.
- 3 Oxophenyldecanoyl CoA + H+ + Nicotinamide adenine dinucleotide phosphate - reduced ⇌ 3 Hydroxyphenyldecanoyl CoA + Nicotinamide adenine dinucleotide phosphate in the cytosol. R  Hydroxyacyl CoANADP oxidoreductase, encoded by k141_12_146.
- 3 Hydroxyphenyldecanoyl CoA ⇌ H2O + Phenyl deca 2 enoyl CoA in the cytosol. 3 hydroxyacyl Coa dehydratase   3R  3 hydroxyphenyldecanoyl CoA, encoded by k141_170_11.
- 3 Hydroxyphenyldecanoyl CoA + H2O → 3 Hydroxy 10 phenyldecanoic acid + Coenzyme A + H+ in the cytosol. R hydroxy phenyl acyl CoA thioesterase  Phenyl C100, encoded by k141_38_79.
- 3 Hydroxy 10 phenyldecanoic acid + ATP + Coenzyme A → 3 Hydroxyphenyldecanoyl CoA + AMP + Diphosphate in the cytosol. R 3 Hydroxyacid Acyl CoA Synthetase  Phenyl C100, encoded by k141_71_158.
- 3 Oxophenylbutanoyl CoA + H+ + Nicotinamide adenine dinucleotide phosphate - reduced ⇌ 3 Hydroxyphenylbutanoyl CoA + Nicotinamide adenine dinucleotide phosphate in the cytosol. R  Hydroxyacyl CoANADP oxidoreductase, encoded by k141_12_146.
- 3 Hydroxyphenylbutanoyl CoA ⇌ H2O + 4 Phenyl but 2 enoyl CoA in the cytosol. 3 hydroxyacyl Coa dehydratase   3R  3 hydroxyphenylbutanoyl CoA, encoded by k141_170_11.
- 3 Hydroxyphenylbutanoyl CoA + H2O → 3 Hydroxyphenylbutanoic acid + Coenzyme A + H+ in the cytosol. R hydroxy phenyl acyl CoA thioesterase  Phenyl C40, encoded by k141_38_79.
- 3 Hydroxyphenylbutanoic acid + ATP + Coenzyme A → 3 Hydroxyphenylbutanoyl CoA + AMP + Diphosphate in the cytosol. R 3 Hydroxyacid Acyl CoA Synthetase  Phenyl C40, encoded by k141_71_158.
- 3 Oxophenylpentanoyl CoA + H+ + Nicotinamide adenine dinucleotide phosphate - reduced ⇌ 3 Hydroxyphenylpentanoyl CoA + Nicotinamide adenine dinucleotide phosphate in the cytosol. R  Hydroxyacyl CoANADP oxidoreductase, encoded by k141_12_146.
- 3 Hydroxyphenylpentanoyl CoA ⇌ H2O + Phenyl pent 2 enoyl CoA in the cytosol. 3 hydroxyacyl Coa dehydratase   3R  3 hydroxyphenylpentanoyl CoA, encoded by k141_170_11.
- 3 Hydroxyphenylpentanoyl CoA + H2O → 3 Hydroxy 5 phenylpentanoic acic + Coenzyme A + H+ in the cytosol. R hydroxy phenyl acyl CoA thioesterase  Phenyl C50, encoded by k141_38_79.
- 3 Hydroxy 5 phenylpentanoic acic + ATP + Coenzyme A → 3 Hydroxyphenylpentanoyl CoA + AMP + Diphosphate in the cytosol. R 3 Hydroxyacid Acyl CoA Synthetase  Phenyl C50, encoded by k141_71_158.
- 3 Oxophenylhexanoyl CoA + H+ + Nicotinamide adenine dinucleotide phosphate - reduced ⇌ 3 Hydroxyphenylhexanoyl CoA + Nicotinamide adenine dinucleotide phosphate in the cytosol. R  Hydroxyacyl CoANADP oxidoreductase, encoded by k141_12_146.
- 3 Hydroxyphenylhexanoyl CoA ⇌ H2O + Phenyl hexa 2 enoyl CoA in the cytosol. 3 hydroxyacyl Coa dehydratase   3R  3 hydroxyphenylhexanoyl CoA, encoded by k141_170_11.
- 3 Hydroxyphenylhexanoyl CoA + H2O → 3 Hydroxy 6 phenylhexanoic acid + Coenzyme A + H+ in the cytosol. R hydroxy phenyl acyl CoA thioesterase  Phenyl C60, encoded by k141_38_79.
- 3 Hydroxy 6 phenylhexanoic acid + ATP + Coenzyme A → 3 Hydroxyphenylhexanoyl CoA + AMP + Diphosphate in the cytosol. R 3 Hydroxyacid Acyl CoA Synthetase  Phenyl C60, encoded by k141_71_158.
- 3 Oxophenylheptanoyl CoA + H+ + Nicotinamide adenine dinucleotide phosphate - reduced ⇌ 3 Hydroxyphenylheptanoyl CoA + Nicotinamide adenine dinucleotide phosphate in the cytosol. R  Hydroxyacyl CoANADP oxidoreductase, encoded by k141_12_146.
- 3 Hydroxyphenylheptanoyl CoA ⇌ H2O + Phenyl hepta 2 enoyl CoA in the cytosol. 3 hydroxyacyl Coa dehydratase   3R  3 hydroxyphenylheptanoyl CoA, encoded by k141_170_11.
- 3 Hydroxyphenylheptanoyl CoA + H2O → 3 Hydroxy 7 phenylheptanoic acid + Coenzyme A + H+ in the cytosol. R hydroxy phenyl acyl CoA thioesterase  Phenyl C70, encoded by k141_38_79.
- 3 Hydroxy 7 phenylheptanoic acid + ATP + Coenzyme A → 3 Hydroxyphenylheptanoyl CoA + AMP + Diphosphate in the cytosol. R 3 Hydroxyacid Acyl CoA Synthetase  Phenyl C70, encoded by k141_71_158.
- 3 Oxophenyloctanoyl CoA + H+ + Nicotinamide adenine dinucleotide phosphate - reduced ⇌ 3 Hydroxyphenyloctanoyl CoA + Nicotinamide adenine dinucleotide phosphate in the cytosol. R  Hydroxyacyl CoANADP oxidoreductase, encoded by k141_12_146.
- 3 Hydroxyphenyloctanoyl CoA ⇌ H2O + Phenyl octa 2 enoyl CoA in the cytosol. 3 hydroxyacyl Coa dehydratase   3R  3 hydroxyphenyloctanoyl CoA, encoded by k141_170_11.
- 3 Hydroxyphenyloctanoyl CoA + H2O → 3 Hydroxy 8 phenyloctanoic acid + Coenzyme A + H+ in the cytosol. R hydroxy phenyl acyl CoA thioesterase  Phenyl C80, encoded by k141_38_79.
- 3 Hydroxy 8 phenyloctanoic acid + ATP + Coenzyme A → 3 Hydroxyphenyloctanoyl CoA + AMP + Diphosphate in the cytosol. R 3 Hydroxyacid Acyl CoA Synthetase  Phenyl C80, encoded by k141_71_158.
- 3 Oxophenylnonanoyl CoA + H+ + Nicotinamide adenine dinucleotide phosphate - reduced ⇌ 3 Hydroxyphenylnonanoyl CoA + Nicotinamide adenine dinucleotide phosphate in the cytosol. R  Hydroxyacyl CoANADP oxidoreductase, encoded by k141_12_146.
- 3 Hydroxyphenylnonanoyl CoA ⇌ H2O + Phenyl nona 2 enoyl CoA in the cytosol. 3 hydroxyacyl Coa dehydratase   3R  3 hydroxyphenylnonanoyl CoA, encoded by k141_170_11.
- 3 Hydroxyphenylnonanoyl CoA + H2O → 3 Hydroxy 9 phenylnonanoic acid + Coenzyme A + H+ in the cytosol. R hydroxy phenyl acyl CoA thioesterase  Phenyl C90, encoded by k141_38_79.
- 3 Hydroxy 9 phenylnonanoic acid + ATP + Coenzyme A → 3 Hydroxyphenylnonanoyl CoA + AMP + Diphosphate in the cytosol. R 3 Hydroxyacid Acyl CoA Synthetase  Phenyl C90, encoded by k141_71_158.
- 3 Oxo 6 acetylthiohexanoyl CoA + H+ + Nicotinamide adenine dinucleotide phosphate - reduced ⇌ 3 Hydroxy 6 acetylthiohexanoyl CoA + Nicotinamide adenine dinucleotide phosphate in the cytosol. R  Hydroxyacyl CoANADP oxidoreductase, encoded by k141_12_146.
- 3 Hydroxy 6 acetylthiohexanoyl CoA ⇌ 6 acetylthiohex 2 enoyl CoA + H2O in the cytosol. 3 hydroxyacyl Coa dehydratase   3R  3 hydroxy 6 acetylthiohexanoyl CoA, encoded by k141_170_11.
- 3 Hydroxy 6 acetylthiohexanoyl CoA + H2O → 3 Hydroxy 6acetylthiohexanoic acid + Coenzyme A + H+ in the cytosol. R hydroxy acetylthio acyl CoA thioesterase  Acetylthio C60, encoded by k141_38_79.
- 3 Hydroxy 6acetylthiohexanoic acid + ATP + Coenzyme A → 3 Hydroxy 6 acetylthiohexanoyl CoA + AMP + Diphosphate in the cytosol. R 3 Hydroxyacid Acyl CoA Synthetase  Acetylthio C60, encoded by k141_71_158.
- 3 Hydroxyhexadecanoic acid + ATP + Coenzyme A → 3 Hydroxyhexadecanoyl CoA + AMP + Diphosphate in the cytosol. R 3 Hydroxyacid Acyl CoA Synthetase  C160, encoded by k141_71_158.
- 3 Hydroxyhexadecanoyl CoA ⇌ H2O + Trans-Hexadec-2-enoyl-CoA in the cytosol. 3 hydroxyacyl Coa dehydratase   3R  3 hydroxyhexadecanoyl CoA, encoded by k141_170_11.
- 3 Hydroxyhexadecanoyl CoA + H2O → 3 Hydroxyhexadecanoic acid + Coenzyme A + H+ in the cytosol. R hydroxy acyl CoA thioesterase  C160, encoded by k141_38_79.
- 3 Hydroxypentanoic acid + ATP + Coenzyme A → 3 Hydroxpypentoyl CoA + AMP + Diphosphate in the cytosol. R 3 Hydroxyacid Acyl CoA Synthetase  C50, encoded by k141_71_158.
- 3 Hydroxpypentoyl CoA ⇌ H2O + Pent-2-enoyl-CoA in the cytosol. 3 hydroxyacyl Coa dehydratase   3R  3 hydroxypentanoyl CoA, encoded by k141_170_11.
- 3 Hydroxpypentoyl CoA + H2O → 3 Hydroxypentanoic acid + Coenzyme A + H+ in the cytosol. R hydroxy acyl CoA thioesterase  C50, encoded by k141_38_79.
- 3 Hydroxy 4 acetylthiobutanoic acid + ATP + Coenzyme A → 3 Hydroxy 4 acetylthiobutanyl CoA + AMP + Diphosphate in the cytosol. R 3 Hydroxyacid Acyl CoA Synthetase  Acetylthio C40, encoded by k141_71_158.
- 3 Hydroxy 4 acetylthiobutanyl CoA ⇌ 4 acetylthiobut 2 enoyl CoA + H2O in the cytosol. 3 hydroxyacyl Coa dehydratase   3R  3 hydroxy 4 acetylthiobutanoyl CoA, encoded by k141_170_11.
- 3 Hydroxy 4 acetylthiobutanyl CoA + H2O → 3 Hydroxy 4 acetylthiobutanoic acid + Coenzyme A + H+ in the cytosol. R hydroxy acetylthio acyl CoA thioesterase  Acetylthio C40, encoded by k141_38_79.

Genes: k141_71_158, k141_38_79, k141_170_11, k141_12_146